SRR9222312.asm1 (Gibbons-Lab/2021_microbiome_course_data): Pentose phosphate pathway
Organism: an organism or community that the file does not name
12 reactions and 11 genes.
The model file names no subsystems; reactions are grouped by the subsystem or pathway that their identifiers have in BiGG, VMH, KEGG or MetaCyc, so a group may be only a fragment of its pathway.

1. Glucose 6 phosphate isomerase, EC 5.1.3.15, 5.3.1.9
   D-Glucose 6-phosphate <=> Beta D glucose 6 phosphate  (cytosol)
   Genes: k141_25_165
   MetaNetX MNXR99909

2. Beta-D-Glucose-6-phosphate NADP+ 1-oxoreductase, EC 1.1.1.363, 1.1.1.49
   Beta D glucose 6 phosphate + Nicotinamide adenine dinucleotide phosphate => 6-phospho-D-glucono-1,5-lactone + H+ + Nicotinamide adenine dinucleotide phosphate - reduced  (cytosol)
   KEGG R02736; MetaNetX MNXR99903

3. 6-phosphogluconolactonase, EC 3.1.1.31
   6-phospho-D-glucono-1,5-lactone + H2O => 6-Phospho-D-gluconate + H+  (cytosol)
   Genes: k141_27_338
   Rhea 12556, 12557; KEGG R02035; MetaNetX MNXR102539

4. 6-phosphogluconate dehydratase, EC 4.2.1.12
   6-Phospho-D-gluconate => 2-Dehydro-3-deoxy-D-gluconate 6-phosphate + H2O  (cytosol)
   Genes: k141_28_71
   Rhea 17277, 17278; KEGG R02036; MetaNetX MNXR97898

5. 2-dehydro-3-deoxy-phosphogluconate aldolase, EC 4.1.2.14, 4.1.2.55
   2-Dehydro-3-deoxy-D-gluconate 6-phosphate => Glyceraldehyde 3-phosphate + Pyruvate  (cytosol)
   Rhea 17089, 17090; KEGG R05605; MetaNetX MNXR97897

6. Transketolase, EC 2.2.1.1
   Alpha-D-Ribose 5-phosphate + D-Xylulose 5-phosphate <=> Glyceraldehyde 3-phosphate + Sedoheptulose 7-phosphate  (cytosol)
   Genes: k141_18_6 or k141_18_7 or k141_27_389 or (k141_18_6 and k141_18_7)
   MetaNetX MNXR104868

7. Transketolase, EC 2.2.1.1
   D-Erythrose 4-phosphate + D-Xylulose 5-phosphate <=> D-Fructose 6-phosphate + Glyceraldehyde 3-phosphate  (cytosol)
   Genes: k141_18_6 or k141_18_7 or k141_27_389 or (k141_18_6 and k141_18_7)
   Rhea 27626, 27627; KEGG R01830; MetaNetX MNXR104869

8. Phosphofructokinase (s7p), EC 2.7.1.11
   ATP + Sedoheptulose 7-phosphate => ADP + H+ + Sedoheptulose 1,7-bisphosphate  (cytosol)
   Genes: k141_27_3
   Rhea 31443, 31444; KEGG R01843; MetaNetX MNXR102510

9. Sedoheptulose 1,7-bisphosphate D-glyceraldehyde-3-phosphate-lyase, EC 4.1.2.13
   Sedoheptulose 1,7-bisphosphate <=> Dihydroxyacetone phosphate + D-Erythrose 4-phosphate  (cytosol)
   Genes: k141_28_87
   Rhea 30167, 30168; KEGG R01829; MetaNetX MNXR99461

10. PPM2_2
   2-deoxy-alpha-D-ribose 1-phosphate => 2-Deoxy-D-ribose 5-phosphate + 2 H+  (cytosol)
   Genes: k141_13_47

11. Ribose-5-phosphate isomerase, EC 5.3.1.6
   Alpha-D-Ribose 5-phosphate <=> D-Ribulose 5-phosphate  (cytosol)
   Genes: k141_13_48
   MetaNetX MNXR104084

12. Ribulose 5-phosphate 3-epimerase, EC 5.1.3.1
   D-Ribulose 5-phosphate <=> D-Xylulose 5-phosphate  (cytosol)
   Genes: k141_20_10
   Rhea 13677, 13678; KEGG R01529; MetaNetX MNXR104083